Cardiolipin Biosynthesis CL(15:0/15:1(9Z)/16:1(11Z)/26:1(9Z)) (PW011669)

Organism: Saccharomyces cerevisiae S288C
Source: YMDB

Proteins:
Probable 1-acyl-sn-glycerol-3-phosphate acyltransferase (SLC1, YDL052C, P33333); Glycerol-3-phosphate O-acyltransferase 1 (GPT1, YBL011W, P32784); Glycerol-3-phosphate O-acyltransferase 2 (GPT2, YKR067W, P36148); Lysophospholipid acyltransferase (ALE1, YOR175C, Q08548); CDP-diacylglycerol--glycerol-3-phosphate 3-phosphatidyltransferase (PGS1, YCL004W, P25578); Phosphatidate cytidylyltransferase (CDS1, YBR029C, P38221); Cardiolipin synthase (CRD1, YDL142C, Q07560); Lipase 5 (TGL5, YOR081C, Q12043); Lipase 4 (TGL4, YKR089C, P36165); Phosphatidylglycerophosphatase GEP4, mitochondrial (GEP4, YHR100C, P38812); Taz1p (N1NWI7); Cld1p (N1P9W4); Mitochondrial distribution and morphology protein 35 (MDM35, YKL053C-A, O60200); Mitochondrial distribution and morphology protein 10 (MDM10, YAL010C, P18409); Maintenance of mitochondrial morphology protein 1 (MMM1, YLL006W, P41800); Mitochondrial distribution and morphology protein 34 (MDM34, YGL219C, P53083); Phosphatidate cytidylyltransferase, mitochondrial (TAM41, YGR046W, P53230); Protein UPS1, mitochondrial (UPS1, YLR193C, Q05776); Lysophosphatidic acid:oleoyl-CoA acyltransferase 1 (LOA1, YPR139C, Q06508); Mitochondrial distribution and morphology protein 12 (MDM12, YOL009C, Q92328)

Metabolites:
Coenzyme A; Glycerol 3-phosphate; Pyrophosphate; LPA(16:0/0:0); Cytidine triphosphate; Palmityl-CoA; Dihydroxyacetone phosphate; Cytidine monophosphate; NADPH; NADP; hexadec-2-enoyl-CoA; palmitoyl-CoA; hydron; water; phosphate; PA(16:0/16:1(9Z)); CL(15:0/15:1(9Z)/16:1(11Z)/26:1(9Z)); 1-MLCL(0:0/16:0/16:0/16:0); 2-MLCL(16:0/16:0/16:0/0:0); CDP-DG(15:0/15:1(9Z)); CDP-DG(16:1(11Z)/26:1(9Z)); PA(15:0/15:1(9Z)); PGP(15:0/15:1(9Z)); PG(15:0/15:1(9Z)); Glycerone phosphate

Reactions of these enzymes among the pathway's metabolites:
1. PA(15:0/15:1(9Z)) + Hydrogen Ion + Cytidine triphosphate => Pyrophosphate + CDP-DG(15:0/15:1(9Z)); enzyme: Phosphatidate cytidylyltransferase (CDS1), Phosphatidate cytidylyltransferase, mitochondrial (TAM41)
2. CDP-DG(15:0/15:1(9Z)) + Glycerol 3-phosphate => PGP(15:0/15:1(9Z)) + Hydrogen Ion + Cytidine monophosphate; enzyme: CDP-diacylglycerol--glycerol-3-phosphate 3-phosphatidyltransferase (PGS1)
3. PGP(15:0/15:1(9Z)) + Water => Phosphate + PG(15:0/15:1(9Z)); enzyme: Phosphatidylglycerophosphatase GEP4, mitochondrial (GEP4)
4. PG(15:0/15:1(9Z)) + CDP-DG(16:1(11Z)/26:1(9Z)) => Cytidine monophosphate + Hydrogen Ion + CL(15:0/15:1(9Z)/16:1(11Z)/26:1(9Z)); enzyme: Cardiolipin synthase (CRD1)
5. CL(15:0/15:1(9Z)/16:1(11Z)/26:1(9Z)) => 1-MLCL(0:0/16:0/16:0/16:0); enzyme: Cld1p (N1P9W4)
6. 2-MLCL(16:0/16:0/16:0/0:0) => CL(15:0/15:1(9Z)/16:1(11Z)/26:1(9Z)); enzyme: Taz1p (N1NWI7)